iYO844 (felipeg210303/GEMcompare): Galactose metabolism
Organism: an organism or community that the file does not name
3 reactions and 3 genes.
The model file names no subsystems; reactions are grouped by the subsystem or pathway that their identifiers have in BiGG, VMH, KEGG or MetaCyc, so a group may be only a fragment of its pathway.

reaction | equation | compartment | EC | gene rule | PMID
GALK: galactokinase | atp + gal → adp + gal1p + h | cytoplasm | - | BG10581 | -
GALT: galactose-1-phosphate uridylyltransferase | gal1p + h + utp ⇌ ppi + udpgal | cytoplasm | 2.7.7.10, 2.7.7.64 | BG10582 | -
GALU: UTP-glucose-1-phosphate uridylyltransferase | g1p + h + utp ⇌ ppi + udpg | cytoplasm | - | BG10402 | -

Genes: BG10581, BG10582, BG10402